AGORA2 Klebsiella sp MS 92 3: Heme synthesis
Organism: Klebsiella sp MS 92 3
8 reactions and 7 genes.
Reactions are grouped by the subsystem they have in other AGORA2 strains.

1. Ferrochelatase, Cytosol (FCLTc)
   Fe2+ + Protoporphyrin -> 2 proton + Protoheme  (cytoplasm)
   Genes: HMPREF9538_RS17250
   MetaNetX MNXR70157

2. Heme O synthase (HEMEOS), EC 2.5.1.-
   Farnesyl diphosphate + Water + Protoheme -> Heme O + Diphosphate  (cytoplasm)
   Genes: HMPREF9538_RS05970
   MetaNetX MNXR83103

3. Porphobilinogen Synthase (PPBNGS), EC 4.2.1.24
   2 5-Amino-4-oxopentanoate -> 2 Water + proton + Porphobilinogen  (cytoplasm)
   Genes: HMPREF9538_RS12020
   Rhea 24067; KEGG R00036; MetaNetX MNXR103095

4. Hydroxymethylbilane Synthase (HMBS), EC 2.5.1.61, 4.3.1.8
   Water + 4 Porphobilinogen -> Hydroxymethylbilane + 4 Ammonium  (cytoplasm)
   Genes: HMPREF9538_RS24785
   Rhea 13188; KEGG R00084; MetaNetX MNXR100658

5. Uroporphyrinogen-Iii Synthase (UPP3S), EC 4.2.1.75
   Hydroxymethylbilane -> Water + Uroporphyrinogen III  (cytoplasm)
   Genes: HMPREF9538_RS24780
   KEGG R03165; MetaNetX MNXR105139

6. Uroporphyrinogen Decarboxylase (Uroporphyrinogen Iii) (UPPDC1), EC 4.1.1.37
   4 proton + Uroporphyrinogen III -> 4 Carbon dioxide + Coproporphyrinogen III  (cytoplasm)
   Genes: HMPREF9538_RS14660
   KEGG R03197; MetaNetX MNXR105140

7. Coproporphyrinogen Oxidase (O2 Required) (CPPPGO), EC 1.3.3.3
   Coproporphyrinogen III + 2 proton + O2 -> 2 Carbon dioxide + 2 Water + Protoporphyrinogen IX  (cytoplasm)
   Genes: HMPREF9538_RS03335
   Rhea 18260; KEGG R03220; MetaNetX MNXR96880

8. uroporphyrinogen decarboxylase (uroporphyrinogen I) (UPPDC2b), EC 4.1.1.37
   UroporphyrinogenI + 4 proton -> 4 Carbon dioxide + Coproporphyrinogen I  (cytoplasm)
   Genes: HMPREF9538_RS14660
   MetaNetX MNXR5289

Genes: HMPREF9538_RS03335, HMPREF9538_RS17250, HMPREF9538_RS05970, HMPREF9538_RS24785, HMPREF9538_RS12020, HMPREF9538_RS24780, HMPREF9538_RS14660